Coenzyme M Biosynthesis in an organism or community that the file does not name
Subsystem of 2015_09_22 (marichards/methanococcus), a genome-scale metabolic model of an organism or community that the file does not name. It holds 5 reactions and 5 genes.

1. (2R)-O-phospho-3-sulfolactate sulfo-lyase (rxn07307[c0]), EC 4.4.1.19
   Sulfite + Phosphoenolpyruvate → (2R)-Phosphosulfolactate  (cytosol)
   Genes: mmp0273

2. (R)-2-phospho-3-sulfolactate phosphohydrolase (rxn04036[c0]), EC 3.1.3.71
   H2O + (2R)-Phosphosulfolactate → H+ + Phosphate + (2R)-3-Sulfolactate  (cytosol)
   Genes: mmp0161

3. (R)-2-hydroxyacid:NAD+ oxidoreductase (rxn04934[c0]), EC 1.1.1.272
   NAD + (2R)-3-Sulfolactate ⇌ H+ + NADH + 3-Sulfopyruvate  (cytosol)
   Genes: mmp1133

4. sulfopyruvate carboxy-lyase (rxn04026[c0]), EC 4.1.1.79
   H+ + 3-Sulfopyruvate → CO2 + Sulfoacetaldehyde  (cytosol)
   Genes: mmp0411 and mmp1689

5. Coenzyme M synthesis (COMs)
   H2S + H2 + Sulfoacetaldehyde → H2O + CoM  (cytosol)

Genes: mmp0273, mmp0411, mmp1689, mmp1133, mmp0161